Arachidonic acid metabolism in Shewanella sediminis (strain HAW-EB3)
Subsystem of Path2Models BMID000000140205, a genome-scale metabolic model of Shewanella sediminis (strain HAW-EB3). It holds 4 reactions and 6 genes.
The model assigns no subsystems; reactions are grouped by the KEGG pathway of their KEGG reaction, so a group may be only a fragment of its pathway. Arrows are two-way because the pipeline did not curate directions.

- 15(S)-HPETE(1-) + 2 glutathione ⇌ glutathione disulfide(2-) + H2O + 15(S)-HETE(1-) in the intracellular. Glutathione: 15-HPETE oxidoreductase (EC 1.11.1.9), encoded by Ssed_3298.
- 2 glutathione + 5(S)-HPTE ⇌ glutathione disulfide(2-) + H2O + 5-hydroxy-6E,8Z,11Z,14Z-icosatetraenoate in the intracellular. Glutathione: 5-HPETE oxidoreductase (EC 1.11.1.9), encoded by Ssed_3298.
- arachidonate + 1-acylglycerophosphocholine ⇌ a 1,2-diacyl-sn-glycero-3-phosphocholine + H2O in the intracellular. Phosphatidylcholine 2-acylhydrolase (EC 3.1.1.4), encoded by Ssed_0681.
- H(+) + an L-amino acid + leukotriene C4 ⇌ 5-L-glutamyl amino acid + leukotriene D4 in the intracellular. (5-Glutamyl)-peptide:amino-acid 5-glutamyltransferase (EC 2.3.2.2), encoded by Ssed_0948 or Ssed_2689 or MetaCyc_GH7Q_973_MONOMER or MetaCyc_GH7Q_2787_MONOMER.

Genes: Ssed_3298, Ssed_0681, Ssed_0948, Ssed_2689, MetaCyc_GH7Q_973_MONOMER, MetaCyc_GH7Q_2787_MONOMER